Chlorocyclohexane and chlorobenzene degradation in [Ruminococcaceae] bacterium D16 / Clostridiales bacterium Choco116 (metagenomic species pangenome msp_0385)
Subsystem of Gut microbiome atlas model msp_0385, a genome-scale metabolic model of [Ruminococcaceae] bacterium D16 / Clostridiales bacterium Choco116 (metagenomic species pangenome msp_0385). It holds 5 reactions.
The model file names no subsystems; reactions are grouped by the subsystem or pathway that their identifiers have in BiGG, VMH, KEGG or MetaCyc, so a group may be only a fragment of its pathway.

1. Chloroacetic acid halidohydrolase (rxn03599), EC 3.8.1.2, 3.8.1.3
   H2O + Chloroacetic acid <=> H+ + Cl- + Glycolate  (cytosol)

2. 1,3,4,6-Tetrachloro-1,4-cyclohexadiene chlorohydrolase (rxn03670), EC 3.8.1.5
   H2O + 1,3,4,6-Tetrachloro-1,4-cyclohexadiene <=> H+ + Cl- + 2,4,5-Trichloro-2,5-cyclohexadiene-1-ol  (cytosol)

3. rxn03671, EC 3.8.1.5
   H2O + 2,4,5-Trichloro-2,5-cyclohexadiene-1-ol <=> H+ + Cl- + 2,5-Dichloro-2,5-cyclohexadiene-1,4-diol  (cytosol)

4. beta-hexachlorocyclohexane halidohydrolase (rxn07484), EC 3.8.1.5
   H2O + beta-BHC <=> H+ + Cl- + beta-2,3,4,5,6-Pentachlorocyclohexanol  (cytosol)

5. beta-2,3,4,5,6-Pentachlorocyclohexanol halidohydrolase (rxn07485), EC 3.8.1.5
   H2O + beta-2,3,4,5,6-Pentachlorocyclohexanol <=> H+ + Cl- + beta-2,3,5,6-Tetrachloro-1,4-cyclohexanediol  (cytosol)